lipid IVA biosynthesis (P. gingivalis) in an organism or community that the file does not name
Subsystem of output (mishakula-group/BioEMMA_article), a genome-scale metabolic model of an organism or community that the file does not name. It holds 6 reactions and 6 genes.

1. (R)-3-Hydroxytetradecanoly-[acyl-carrier-protein]:UDP-N-acetyl-glucosamine 3-O-(3-hydroxytetradecanoyl)transferase (rxn06729_c0), EC 2.3.1.129
   UDP-N-acetylglucosamine + HMA => UDP-3-O-(beta-hydroxymyristoyl)-N-acetylglucosamine + ACP  (cytosol)
   Genes: BJKHBEAE_01672

2. UDP-3-O-[(3R)-3-hydroxymyristoyl]-N-acetylglucosamine amidohydrolase (rxn03146_c0), EC 3.5.1.108
   H2O + UDP-3-O-(beta-hydroxymyristoyl)-N-acetylglucosamine <=> Acetate + UDP-3-O-(beta-hydroxymyristoyl)-D-glucosamine  (cytosol)
   Genes: BJKHBEAE_01589

3. (3R)-3-hydroxymyristoyl-[acyl-carrier protein]:UDP-3-O-[(3R)-3-hydroxymyristoyl]-alpha-D-glucosamine N-acetyltransferase (rxn06723_c0), EC 2.3.1.191
   UDP-3-O-(beta-hydroxymyristoyl)-D-glucosamine + HMA => H+ + UDP-2,3-bis(3-hydroxytetradecanoyl)glucosamine + ACP  (cytosol)
   Genes: BJKHBEAE_01670

4. UDP-2,3-bis[(3R)-3-hydroxymyristoyl]-alpha-D-glucosamine 2,3-bis[(3R)-3-hydroxymyristoyl]-beta-D-glucosaminyl 1-phosphate phosphohydrolase (rxn03130_c0), EC 3.6.1.54
   H2O + UDP-2,3-bis(3-hydroxytetradecanoyl)glucosamine => 2 H+ + UMP + Lipid X  (cytosol)
   Genes: BJKHBEAE_03824

5. UDP-2,3-bis(3-hydroxytetradecanoyl)glucosamine:2,3-bis-(3-hydroxytetradecanoyl)-alpha-D-glucosaminyl-1-phosphate 2,3-bis(3-hydroxytetradecanoyl)-glucosaminyltransferase (rxn03159_c0), EC 2.4.1.182
   UDP-2,3-bis(3-hydroxytetradecanoyl)glucosamine + Lipid X <=> UDP + Lipid A disaccharide  (cytosol)
   Genes: BJKHBEAE_01673

6. ATP:2,3,2',3'-tetrakis(3-hydroxytetradecanoyl)-D-glucosaminyl-beta-D-1,6-glucosaminyl-alpha-phosphate 4-O'-phosphotransferase (rxn03181_c0), EC 2.7.1.130
   ATP + Lipid A disaccharide => H+ + ADP + Lipid IV(A)  (cytosol)
   Genes: BJKHBEAE_00488

Genes: BJKHBEAE_03824, BJKHBEAE_01589, BJKHBEAE_01673, BJKHBEAE_00488, BJKHBEAE_01670, BJKHBEAE_01672